Fatty acid synthesis in Enterococcus faecalis MMH594
Subsystem of AGORA2 Enterococcus faecalis MMH594, a genome-scale metabolic model of Enterococcus faecalis MMH594, version 2.01. It holds 117 reactions and 7 genes.

1. 2-methylpropionyl-ACPmalonyl-[acyl-carrier-protein] C-acyltransferase (decarboxylating) (3OAS2M3), EC 2.3.1.41
   2-methylpropionyl-ACP,isobutyryl-ACP + proton + Malonyl-[acyl-carrier protein] => 4-methyl-3-oxo-pentanoyl-ACP + acyl carrier protein + Carbon dioxide  (cytosol)
   Genes: EFMMH594_RS09195 and (EFMMH594_RS08665 or EFMMH594_RS09170)
   MetaNetX MNXR47568

2. 4-methyl-3-oxo-pentanoyl-ACPNADP+ oxidoreductase (3OAR4M5), EC 1.1.1.100
   4-methyl-3-oxo-pentanoyl-ACP + proton + Nicotinamide adenine dinucleotide phosphate - reduced <=> 4-methyl-3-hydroxy-pentanoyl-ACP + Nicotinamide adenine dinucleotide phosphate  (cytosol)
   Genes: EFMMH594_RS09175
   MetaNetX MNXR27684

3. 3-methylbutanoyl-ACPmalonyl-[acyl-carrier-protein] C-acyltransferase (decarboxylating) (3OAS3M4), EC 2.3.1.41
   3-methylbutanoyl-ACP,isovaleryl-ACP + proton + Malonyl-[acyl-carrier protein] => 5-methyl-3-oxo-hexanoyl-ACP + acyl carrier protein + Carbon dioxide  (cytosol)
   Genes: (EFMMH594_RS08665 or EFMMH594_RS09170) and EFMMH594_RS09195
   MetaNetX MNXR47561

4. 5-methyl-3-oxo-hexanoyl-ACPNADP+ oxidoreductase (3OAR5M6), EC 1.1.1.100
   5-methyl-3-oxo-hexanoyl-ACP + proton + Nicotinamide adenine dinucleotide phosphate - reduced <=> 5-methyl-3-hydroxy-hexanoyl-ACP + Nicotinamide adenine dinucleotide phosphate  (cytosol)
   Genes: EFMMH594_RS09175
   MetaNetX MNXR27659

5. 5-methyl-3-hydroxy-hexanoyl-ACP hydro-lyase (3HAD5M6), EC 4.2.1.59
   5-methyl-3-hydroxy-hexanoyl-ACP => 5-methyl-trans-hex-2-enoyl-ACP + Water  (cytosol)
   MetaNetX MNXR27660

6. 5-methyl-trans-hex-2-enoyl-ACPNAD+ oxidoreductase (A-specific) (EAR5M6x), EC 1.3.1.9
   5-methyl-trans-hex-2-enoyl-ACP + proton + Nicotinamide adenine dinucleotide - reduced => 5-methyl-hexanoyl-ACP + Nicotinamide adenine dinucleotide  (cytosol)
   Genes: EFMMH594_RS08670
   MetaNetX MNXR27713

7. 5-methyl-hexanoyl-ACPmalonyl-[acyl-carrier-protein] C-acyltransferase (decarboxylating) (3OAS5M6), EC 2.3.1.41
   5-methyl-hexanoyl-ACP + proton + Malonyl-[acyl-carrier protein] => 7-methyl-3-oxo-octanoyl-ACP + acyl carrier protein + Carbon dioxide  (cytosol)
   Genes: EFMMH594_RS09195 and (EFMMH594_RS08665 or EFMMH594_RS09170)
   MetaNetX MNXR47562

8. 7-methyl-3-oxo-octanoyl-ACPNADP+ oxidoreductase (3OAR7M8), EC 1.1.1.100
   7-methyl-3-oxo-octanoyl-ACP + proton + Nicotinamide adenine dinucleotide phosphate - reduced <=> 7-methyl-3-hydroxy-octanoyl-ACP + Nicotinamide adenine dinucleotide phosphate  (cytosol)
   Genes: EFMMH594_RS09175
   MetaNetX MNXR27663

9. 7-methyl-3-hydroxy-octanoyl-ACP hydro-lyase (3HAD7M8), EC 4.2.1.59
   7-methyl-3-hydroxy-octanoyl-ACP => 7-methyl-trans-oct-2-enoyl-ACP + Water  (cytosol)
   MetaNetX MNXR27664

10. 7-methyl-trans-oct-2-enoyl-ACPNAD+ oxidoreductase (A-specific) (EAR7M8x), EC 1.3.1.9
   7-methyl-trans-oct-2-enoyl-ACP + proton + Nicotinamide adenine dinucleotide - reduced => 7-methyl-octanoyl-ACP + Nicotinamide adenine dinucleotide  (cytosol)
   Genes: EFMMH594_RS08670
   MetaNetX MNXR27714

11. 7-methyl-octanoyl-ACPmalonyl-[acyl-carrier-protein] C-acyltransferase (decarboxylating) (3OAS7M8), EC 2.3.1.41
   7-methyl-octanoyl-ACP + proton + Malonyl-[acyl-carrier protein] => 9-methyl-3-oxo-decanoyl-ACP + acyl carrier protein + Carbon dioxide  (cytosol)
   Genes: (EFMMH594_RS08665 or EFMMH594_RS09170) and EFMMH594_RS09195
   MetaNetX MNXR47563

12. 9-methyl-3-oxo-decanoyl-ACPNADP+ oxidoreductase (3OAR9M10), EC 1.1.1.100
   9-methyl-3-oxo-decanoyl-ACP + proton + Nicotinamide adenine dinucleotide phosphate - reduced <=> 9-methyl-3-hydroxy-decanoyl-ACP + Nicotinamide adenine dinucleotide phosphate  (cytosol)
   Genes: EFMMH594_RS09175
   MetaNetX MNXR27667

13. 9-methyl-3-hydroxy-decanoyl-ACP hydro-lyase (3HAD9M10), EC 4.2.1.59
   9-methyl-3-hydroxy-decanoyl-ACP => 9-methyl-trans-dec-2-enoyl-ACP + Water  (cytosol)
   MetaNetX MNXR27668

14. 9-methyl-trans-dec-2-enoyl-ACPNAD+ oxidoreductase (A-specific) (EAR9M10x), EC 1.3.1.9
   9-methyl-trans-dec-2-enoyl-ACP + proton + Nicotinamide adenine dinucleotide - reduced => 9-methyl-decanoyl-ACP + Nicotinamide adenine dinucleotide  (cytosol)
   Genes: EFMMH594_RS08670
   MetaNetX MNXR27715

15. 9-methyl-decanoyl-ACPmalonyl-[acyl-carrier-protein] C-acyltransferase (decarboxylating) (3OAS9M10), EC 2.3.1.41
   9-methyl-decanoyl-ACP + proton + Malonyl-[acyl-carrier protein] => 11-methyl-3-oxo-dodecanoyl-ACP + acyl carrier protein + Carbon dioxide  (cytosol)
   Genes: EFMMH594_RS09195 and (EFMMH594_RS09170 or EFMMH594_RS08665)
   MetaNetX MNXR47564

16. 11-methyl-3-oxo-dodecanoyl-ACPNADP+ oxidoreductase (3OAR11M12), EC 1.1.1.100
   11-methyl-3-oxo-dodecanoyl-ACP + proton + Nicotinamide adenine dinucleotide phosphate - reduced <=> 11-methyl-3-hydroxy-dodecanoyl-ACP + Nicotinamide adenine dinucleotide phosphate  (cytosol)
   Genes: EFMMH594_RS09175
   MetaNetX MNXR27671

17. 11-methyl-3-hydroxy-dodecanoyl-ACP hydro-lyase (3HAD11M12), EC 4.2.1.59
   11-methyl-3-hydroxy-dodecanoyl-ACP => 11-methyl-trans-dodec-2-enoyl-ACP + Water  (cytosol)
   MetaNetX MNXR27672

18. 11-methyl-trans-dodec-2-enoyl-ACPNAD+ oxidoreductase (A-specific) (EAR11M12x), EC 1.3.1.9
   11-methyl-trans-dodec-2-enoyl-ACP + proton + Nicotinamide adenine dinucleotide - reduced => 11-methyl-dodecanoyl-ACP + Nicotinamide adenine dinucleotide  (cytosol)
   Genes: EFMMH594_RS08670
   MetaNetX MNXR27716

19. 11-methyl-dodecanoyl-ACPmalonyl-[acyl-carrier-protein] C-acyltransferase (decarboxylating) (3OAS11M12), EC 2.3.1.41
   11-methyl-dodecanoyl-ACP + proton + Malonyl-[acyl-carrier protein] => 13-methyl-3-oxo-tetra-decanoyl-ACP + acyl carrier protein + Carbon dioxide  (cytosol)
   Genes: EFMMH594_RS09195 and (EFMMH594_RS08665 or EFMMH594_RS09170)
   MetaNetX MNXR47565

20. 13-methyl-3-oxo-tetra-decanoyl-ACPNADP+ oxidoreductase (3OAR13M14), EC 1.1.1.100
   13-methyl-3-oxo-tetra-decanoyl-ACP + proton + Nicotinamide adenine dinucleotide phosphate - reduced <=> 13-methyl-3-hydroxy-tetra-decanoyl-ACP + Nicotinamide adenine dinucleotide phosphate  (cytosol)
   Genes: EFMMH594_RS09175
   MetaNetX MNXR27675

21. 13-methyl-3-hydroxy-tetra-decanoyl-ACP hydro-lyase (3HAD13M14), EC 4.2.1.59
   13-methyl-3-hydroxy-tetra-decanoyl-ACP => 13-methyl-trans-tetra-dec-2-enoyl-ACP + Water  (cytosol)
   MetaNetX MNXR27676

22. 13-methyl-trans-tetra-dec-2-enoyl-ACPNAD+ oxidoreductase (A-specific) (EAR13M14x), EC 1.3.1.9
   13-methyl-trans-tetra-dec-2-enoyl-ACP + proton + Nicotinamide adenine dinucleotide - reduced => 13-methyl-tetra-decanoyl-ACP + Nicotinamide adenine dinucleotide  (cytosol)
   Genes: EFMMH594_RS08670
   MetaNetX MNXR27717

23. 13-methyl-tetra-decanoyl-ACPmalonyl-[acyl-carrier-protein] C-acyltransferase (decarboxylating) (3OAS13M14), EC 2.3.1.41
   13-methyl-tetra-decanoyl-ACP + proton + Malonyl-[acyl-carrier protein] => 15-methyl-3-oxo-hexa-decanoyl-ACP + acyl carrier protein + Carbon dioxide  (cytosol)
   Genes: EFMMH594_RS09195 and (EFMMH594_RS09170 or EFMMH594_RS08665)
   MetaNetX MNXR47566

24. 15-methyl-3-oxo-hexa-decanoyl-ACPNADP+ oxidoreductase (3OAR15M16), EC 1.1.1.100
   15-methyl-3-oxo-hexa-decanoyl-ACP + proton + Nicotinamide adenine dinucleotide phosphate - reduced <=> 15-methyl-3-hydroxy-hexa-decanoyl-ACP + Nicotinamide adenine dinucleotide phosphate  (cytosol)
   Genes: EFMMH594_RS09175
   MetaNetX MNXR27679

25. 15-methyl-3-hydroxy-hexa-decanoyl-ACP hydro-lyase (3HAD15M16), EC 4.2.1.59
   15-methyl-3-hydroxy-hexa-decanoyl-ACP => 15-methyl-trans-hexa-dec-2-enoyl-ACP + Water  (cytosol)
   MetaNetX MNXR27680

26. 15-methyl-trans-hexa-dec-2-enoyl-ACPNAD+ oxidoreductase (A-specific) (EAR15M16x), EC 1.3.1.9
   15-methyl-trans-hexa-dec-2-enoyl-ACP + proton + Nicotinamide adenine dinucleotide - reduced => 15-methyl-hexa-decanoyl-ACP + Nicotinamide adenine dinucleotide  (cytosol)
   Genes: EFMMH594_RS08670
   MetaNetX MNXR27718

27. 4-methyl-3-oxo-hexanoyl-ACPmalonyl-[acyl-carrier-protein] C-acyltransferase (decarboxylating) (3OAS4M3O6), EC 2.3.1.41
   2-methylbutanoyl-ACP,2-methylbutyryl-ACP + proton + Malonyl-[acyl-carrier protein] => 4-methyl-3-oxo-hexanoyl-ACP + acyl carrier protein + Carbon dioxide  (cytosol)
   Genes: (EFMMH594_RS08665 or EFMMH594_RS09170) and EFMMH594_RS09195
   MetaNetX MNXR47554

28. 4-methyl-3-oxo-hexanoyl-ACPNADP+ oxidoreductase (3OAR4M6), EC 1.1.1.100
   4-methyl-3-oxo-hexanoyl-ACP + proton + Nicotinamide adenine dinucleotide phosphate - reduced <=> 4-methyl-3-hydroxy-hexanoyl-ACP + Nicotinamide adenine dinucleotide phosphate  (cytosol)
   Genes: EFMMH594_RS09175
   MetaNetX MNXR27634

29. 4-methyl-3-hydroxy-hexanoyl-ACP hydro-lyase (3HAD4M6), EC 4.2.1.59
   4-methyl-3-hydroxy-hexanoyl-ACP => 4-methyl-trans-hex-2-enoyl-ACP + Water  (cytosol)
   MetaNetX MNXR27635

30. 4-methyl-trans-hex-2-enoyl-ACPNAD+ oxidoreductase (A-specific) (EAR4M6x), EC 1.3.1.9
   4-methyl-trans-hex-2-enoyl-ACP + proton + Nicotinamide adenine dinucleotide - reduced => 4-methyl-hexanoyl-ACP + Nicotinamide adenine dinucleotide  (cytosol)
   Genes: EFMMH594_RS08670
   MetaNetX MNXR27707

31. 4-methyl-hexanoyl-ACPmalonyl-[acyl-carrier-protein] C-acyltransferase (decarboxylating) (3OAS4M6), EC 2.3.1.41
   4-methyl-hexanoyl-ACP + proton + Malonyl-[acyl-carrier protein] => 6-methyl-3-oxo-octanoyl-ACP + acyl carrier protein + Carbon dioxide  (cytosol)
   Genes: EFMMH594_RS09195 and (EFMMH594_RS08665 or EFMMH594_RS09170)
   MetaNetX MNXR47555

32. 6-methyl-3-oxo-octanoyl-ACPNADP+ oxidoreductase (3OAR6M8), EC 1.1.1.100
   6-methyl-3-oxo-octanoyl-ACP + proton + Nicotinamide adenine dinucleotide phosphate - reduced <=> 6-methyl-3-hydroxy-octanoyl-ACP + Nicotinamide adenine dinucleotide phosphate  (cytosol)
   Genes: EFMMH594_RS09175
   MetaNetX MNXR27638

33. 6-methyl-3-hydroxy-octanoyl-ACP hydro-lyase (3HAD6M8), EC 4.2.1.59
   6-methyl-3-hydroxy-octanoyl-ACP => 6-methyl-trans-oct-2-enoyl-ACP + Water  (cytosol)
   MetaNetX MNXR27639

34. 6-methyl-trans-oct-2-enoyl-ACPNAD+ oxidoreductase (A-specific) (EAR6M8x), EC 1.3.1.9
   6-methyl-trans-oct-2-enoyl-ACP + proton + Nicotinamide adenine dinucleotide - reduced => 6-methyl-octanoyl-ACP + Nicotinamide adenine dinucleotide  (cytosol)
   Genes: EFMMH594_RS08670
   MetaNetX MNXR27708

35. 6-methyl-octanoyl-ACPmalonyl-[acyl-carrier-protein] C-acyltransferase (decarboxylating) (3OAS6M8), EC 2.3.1.41
   6-methyl-octanoyl-ACP + proton + Malonyl-[acyl-carrier protein] => 8-methyl-3-oxo-decanoyl-ACP + acyl carrier protein + Carbon dioxide  (cytosol)
   Genes: EFMMH594_RS09195 and (EFMMH594_RS09170 or EFMMH594_RS08665)
   MetaNetX MNXR47556

36. 8-methyl-3-oxo-decanoyl-ACPNADP+ oxidoreductase (3OAR8M10), EC 1.1.1.100
   8-methyl-3-oxo-decanoyl-ACP + proton + Nicotinamide adenine dinucleotide phosphate - reduced <=> 8-methyl-3-hydroxy-decanoyl-ACP + Nicotinamide adenine dinucleotide phosphate  (cytosol)
   Genes: EFMMH594_RS09175
   MetaNetX MNXR27642

37. 8-methyl-3-hydroxy-decanoyl-ACP hydro-lyase (3HAD8M10), EC 4.2.1.59
   8-methyl-3-hydroxy-decanoyl-ACP => 8-methyl-trans-dec-2-enoyl-ACP + Water  (cytosol)
   MetaNetX MNXR27643

38. 8-methyl-trans-dec-2-enoyl-ACPNAD+ oxidoreductase (A-specific) (EAR8M10x), EC 1.3.1.9
   8-methyl-trans-dec-2-enoyl-ACP + proton + Nicotinamide adenine dinucleotide - reduced => 8-methyl-decanoyl-ACP + Nicotinamide adenine dinucleotide  (cytosol)
   Genes: EFMMH594_RS08670
   MetaNetX MNXR27709

39. 8-methyl-decanoyl-ACPmalonyl-[acyl-carrier-protein] C-acyltransferase (decarboxylating) (3OAS8M10), EC 2.3.1.41
   8-methyl-decanoyl-ACP + proton + Malonyl-[acyl-carrier protein] => 10-methyl-3-oxo-dodecanoyl-ACP + acyl carrier protein + Carbon dioxide  (cytosol)
   Genes: EFMMH594_RS09195 and (EFMMH594_RS09170 or EFMMH594_RS08665)
   MetaNetX MNXR47557

40. 10-methyl-3-oxo-dodecanoyl-ACPNADP+ oxidoreductase (3OAR10M12), EC 1.1.1.100
   10-methyl-3-oxo-dodecanoyl-ACP + proton + Nicotinamide adenine dinucleotide phosphate - reduced <=> 10-methyl-3-hydroxy-dodecanoyl-ACP + Nicotinamide adenine dinucleotide phosphate  (cytosol)
   Genes: EFMMH594_RS09175
   MetaNetX MNXR27646

41. 10-methyl-3-hydroxy-dodecanoyl-ACP hydro-lyase (3HAD10M12), EC 4.2.1.59
   10-methyl-3-hydroxy-dodecanoyl-ACP => 10-methyl-trans-dodec-2-enoyl-ACP + Water  (cytosol)
   MetaNetX MNXR27647

42. 10-methyl-trans-dodec-2-enoyl-ACPNAD+ oxidoreductase (A-specific) (EAR10M12x), EC 1.3.1.9
   10-methyl-trans-dodec-2-enoyl-ACP + proton + Nicotinamide adenine dinucleotide - reduced => 10-methyl-dodecanoyl-ACP + Nicotinamide adenine dinucleotide  (cytosol)
   Genes: EFMMH594_RS08670
   MetaNetX MNXR27710

43. 10-methyl-dodecanoyl-ACPmalonyl-[acyl-carrier-protein] C-acyltransferase (decarboxylating) (3OAS10M12), EC 2.3.1.41
   10-methyl-dodecanoyl-ACP + proton + Malonyl-[acyl-carrier protein] => 12-methyl-3-oxo-tetra-decanoyl-ACP + acyl carrier protein + Carbon dioxide  (cytosol)
   Genes: EFMMH594_RS09195 and (EFMMH594_RS09170 or EFMMH594_RS08665)
   MetaNetX MNXR47558

44. 12-methyl-3-oxo-tetra-decanoyl-ACPNADP+ oxidoreductase (3OAR12M14), EC 1.1.1.100
   12-methyl-3-oxo-tetra-decanoyl-ACP + proton + Nicotinamide adenine dinucleotide phosphate - reduced <=> 12-methyl-3-hydroxy-tetra-decanoyl-ACP + Nicotinamide adenine dinucleotide phosphate  (cytosol)
   Genes: EFMMH594_RS09175
   MetaNetX MNXR27650

45. 12-methyl-3-hydroxy-tetra-decanoyl-ACP hydro-lyase (3HAD12M14), EC 4.2.1.59
   12-methyl-3-hydroxy-tetra-decanoyl-ACP => 12-methyl-trans-tetra-dec-2-enoyl-ACP + Water  (cytosol)
   MetaNetX MNXR27651

46. 12-methyl-trans-tetra-dec-2-enoyl-ACPNAD+ oxidoreductase (A-specific) (EAR12M14x), EC 1.3.1.9
   12-methyl-trans-tetra-dec-2-enoyl-ACP + proton + Nicotinamide adenine dinucleotide - reduced => 12-methyl-tetra-decanoyl-ACP + Nicotinamide adenine dinucleotide  (cytosol)
   Genes: EFMMH594_RS08670
   MetaNetX MNXR27711

47. 12-methyl-tetra-decanoyl-ACPmalonyl-[acyl-carrier-protein] C-acyltransferase (decarboxylating) (3OAS12M14), EC 2.3.1.41
   12-methyl-tetra-decanoyl-ACP + proton + Malonyl-[acyl-carrier protein] => 14-methyl-3-oxo-hexa-decanoyl-ACP + acyl carrier protein + Carbon dioxide  (cytosol)
   Genes: EFMMH594_RS09195 and (EFMMH594_RS08665 or EFMMH594_RS09170)
   MetaNetX MNXR47559

48. 14-methyl-3-oxo-hexa-decanoyl-ACPNADP+ oxidoreductase (3OAR14M16), EC 1.1.1.100
   14-methyl-3-oxo-hexa-decanoyl-ACP + proton + Nicotinamide adenine dinucleotide phosphate - reduced <=> 14-methyl-3-hydroxy-hexa-decanoyl-ACP + Nicotinamide adenine dinucleotide phosphate  (cytosol)
   Genes: EFMMH594_RS09175
   MetaNetX MNXR27654

49. 14-methyl-3-hydroxy-hexa-decanoyl-ACP hydro-lyase (3HAD14M16), EC 4.2.1.59
   14-methyl-3-hydroxy-hexa-decanoyl-ACP => 14-methyl-trans-hexa-dec-2-enoyl-ACP + Water  (cytosol)
   MetaNetX MNXR27655

50. 14-methyl-trans-hexa-dec-2-enoyl-ACPNAD+ oxidoreductase (A-specific) (EAR14M16x), EC 1.3.1.9
   14-methyl-trans-hexa-dec-2-enoyl-ACP + proton + Nicotinamide adenine dinucleotide - reduced => 14-methyl-hexa-decanoyl-ACP + Nicotinamide adenine dinucleotide  (cytosol)
   Genes: EFMMH594_RS08670
   MetaNetX MNXR27712

51. 10-methyl-trans-undec-2-enoyl-ACPNAD+ oxidoreductase (A-specific) (EAR10M11x), EC 1.3.1.9
   10-methyl-trans-undec-2-enoyl-ACP + proton + Nicotinamide adenine dinucleotide - reduced => 10-methyl-undecanoyl-ACP + Nicotinamide adenine dinucleotide  (cytosol)
   Genes: EFMMH594_RS08670
   MetaNetX MNXR27722

52. 10-methyl-undecanoyl-ACPmalonyl-[acyl-carrier-protein] C-acyltransferase (decarboxylating) (3OAS10M11), EC 2.3.1.41
   10-methyl-undecanoyl-ACP + proton + Malonyl-[acyl-carrier protein] => 12-methyl-3-oxo-tridecanoyl-ACP + acyl carrier protein + Carbon dioxide  (cytosol)
   Genes: (EFMMH594_RS09170 or EFMMH594_RS08665) and EFMMH594_RS09195
   MetaNetX MNXR47572

53. 12-methyl-3-oxo-tridecanoyl-ACPNADP+ oxidoreductase (3OAR12M13), EC 1.1.1.100
   12-methyl-3-oxo-tridecanoyl-ACP + proton + Nicotinamide adenine dinucleotide phosphate - reduced <=> 12-methyl-3-hydroxy-tridecanoyl-ACP + Nicotinamide adenine dinucleotide phosphate  (cytosol)
   Genes: EFMMH594_RS09175
   MetaNetX MNXR27700

54. 12-methyl-trans-tridec-2-enoyl-ACPNAD+ oxidoreductase (A-specific) (EAR12M13x), EC 1.3.1.9
   12-methyl-trans-tridec-2-enoyl-ACP + proton + Nicotinamide adenine dinucleotide - reduced => 12-methyl-tridecanoyl-ACP + Nicotinamide adenine dinucleotide  (cytosol)
   Genes: EFMMH594_RS08670
   MetaNetX MNXR27723

55. 12-methyl-tridecanoyl-ACPmalonyl-[acyl-carrier-protein] C-acyltransferase (decarboxylating) (3OAS12M13), EC 2.3.1.41
   12-methyl-tridecanoyl-ACP + proton + Malonyl-[acyl-carrier protein] => 14-methyl-3-oxo-pentadecanoyl-ACP + acyl carrier protein + Carbon dioxide  (cytosol)
   Genes: (EFMMH594_RS08665 or EFMMH594_RS09170) and EFMMH594_RS09195
   MetaNetX MNXR47573

56. 14-methyl-3-oxo-pentadecanoyl-ACPNADP+ oxidoreductase (3OAR14M15), EC 1.1.1.100
   14-methyl-3-oxo-pentadecanoyl-ACP + proton + Nicotinamide adenine dinucleotide phosphate - reduced <=> 14-methyl-3-hydroxy-pentadecanoyl-ACP + Nicotinamide adenine dinucleotide phosphate  (cytosol)
   Genes: EFMMH594_RS09175
   MetaNetX MNXR27704

57. 14-methyl-trans-pentadec-2-enoyl-ACPNAD+ oxidoreductase (A-specific) (EAR14M15x), EC 1.3.1.9
   14-methyl-trans-pentadec-2-enoyl-ACP + proton + Nicotinamide adenine dinucleotide - reduced => 14-methyl-pentadecanoyl-ACP + Nicotinamide adenine dinucleotide  (cytosol)
   Genes: EFMMH594_RS08670
   MetaNetX MNXR27724

58. 4-methyl-trans-pent-2-enoyl-ACPNAD+ oxidoreductase (A-specific) (EAR4M5x), EC 1.3.1.9
   4-methyl-trans-pent-2-enoyl-ACP + proton + Nicotinamide adenine dinucleotide - reduced => 4-methyl-pentanoyl-ACP + Nicotinamide adenine dinucleotide  (cytosol)
   Genes: EFMMH594_RS08670
   MetaNetX MNXR27719

59. 4-methyl-pentanoyl-ACPmalonyl-[acyl-carrier-protein] C-acyltransferase (decarboxylating) (3OAS4M5), EC 2.3.1.41
   4-methyl-pentanoyl-ACP + proton + Malonyl-[acyl-carrier protein] => 6-methyl-3-oxo-heptanoyl-ACP + acyl carrier protein + Carbon dioxide  (cytosol)
   Genes: (EFMMH594_RS09170 or EFMMH594_RS08665) and EFMMH594_RS09195
   MetaNetX MNXR47569

60. 6-methyl-3-oxo-heptanoyl-ACPNADP+ oxidoreductase (3OAR6M7), EC 1.1.1.100
   6-methyl-3-oxo-heptanoyl-ACP + proton + Nicotinamide adenine dinucleotide phosphate - reduced <=> 6-methyl-3-hydroxy-heptanoyl-ACP + Nicotinamide adenine dinucleotide phosphate  (cytosol)
   Genes: EFMMH594_RS09175
   MetaNetX MNXR27688

61. 6-methyl-trans-hept-2-enoyl-ACPNAD+ oxidoreductase (A-specific) (EAR6M7x), EC 1.3.1.9
   6-methyl-trans-hept-2-enoyl-ACP + proton + Nicotinamide adenine dinucleotide - reduced => 6-methyl-heptanoyl-ACP + Nicotinamide adenine dinucleotide  (cytosol)
   Genes: EFMMH594_RS08670
   MetaNetX MNXR27720

62. 6-methyl-heptanoyl-ACPmalonyl-[acyl-carrier-protein] C-acyltransferase (decarboxylating) (3OAS6M7), EC 2.3.1.41
   6-methyl-heptanoyl-ACP + proton + Malonyl-[acyl-carrier protein] => 8-methyl-3-oxo-nonanoyl-ACP + acyl carrier protein + Carbon dioxide  (cytosol)
   Genes: (EFMMH594_RS08665 or EFMMH594_RS09170) and EFMMH594_RS09195
   MetaNetX MNXR47570

63. 8-methyl-3-oxo-nonanoyl-ACPNADP+ oxidoreductase (3OAR8M9), EC 1.1.1.100
   8-methyl-3-oxo-nonanoyl-ACP + proton + Nicotinamide adenine dinucleotide phosphate - reduced <=> 8-methyl-3-hydroxy-nonanoyl-ACP + Nicotinamide adenine dinucleotide phosphate  (cytosol)
   Genes: EFMMH594_RS09175
   MetaNetX MNXR27692

64. 8-methyl-trans-non-2-enoyl-ACPNAD+ oxidoreductase (A-specific) (EAR8M9x), EC 1.3.1.9
   8-methyl-trans-non-2-enoyl-ACP + proton + Nicotinamide adenine dinucleotide - reduced => 8-methyl-nonanoyl-ACP + Nicotinamide adenine dinucleotide  (cytosol)
   Genes: EFMMH594_RS08670
   MetaNetX MNXR27721

65. 8-methyl-nonanoyl-ACPmalonyl-[acyl-carrier-protein] C-acyltransferase (decarboxylating) (3OAS8M9), EC 2.3.1.41
   8-methyl-nonanoyl-ACP + proton + Malonyl-[acyl-carrier protein] => 10-methyl-3-oxo-undecanoyl-ACP + acyl carrier protein + Carbon dioxide  (cytosol)
   Genes: (EFMMH594_RS08665 or EFMMH594_RS09170) and EFMMH594_RS09195
   MetaNetX MNXR47571

66. 10-methyl-3-oxo-undecanoyl-ACPNADP+ oxidoreductase (3OAR10M11), EC 1.1.1.100
   10-methyl-3-oxo-undecanoyl-ACP + proton + Nicotinamide adenine dinucleotide phosphate - reduced <=> 10-methyl-3-hydroxy-undecanoyl-ACP + Nicotinamide adenine dinucleotide phosphate  (cytosol)
   Genes: EFMMH594_RS09175
   MetaNetX MNXR27696

67. 3-hydroxyacyl-CoA dehydratase (3-hydroxybutanoyl-CoA) (ECOAH1), EC 4.2.1.17
   (S)-3-hydroxybutanoyl-CoA(4-) <=> crotonoyl-CoA(4-) + Water  (cytosol)
   Genes: WP_002357164.1
   MetaNetX MNXR1863

68. 3-hydroxyacyl-CoA dehydratase (3-hydroxyisobutyryl-CoA) (ECOAH12), EC 4.2.1.17
   2-Methylprop-2-enoyl-CoA + Water => (S)-3-Hydroxyisobutyryl-CoA  (cytosol)
   Genes: WP_002357164.1
   MetaNetX MNXR32870

69. 3-hydroxyacyl-CoA dehydratase (3-hydroxyoctanoyl-CoA) (ECOAH3), EC 4.2.1.17
   (S)-3-Hydroxyoctanoyl-CoA <=> Water + trans-Oct-2-enoyl-CoA  (cytosol)
   Genes: WP_002357164.1
   MetaNetX MNXR1867

70. 3-hydroxyacyl-CoA dehydratase (3-hydroxydecanoyl-CoA) (ECOAH4), EC 4.2.1.17
   (S)-3-Hydroxydecanoyl-CoA <=> trans-Dec-2-enoyl-CoA + Water  (cytosol)
   Genes: WP_002357164.1
   MetaNetX MNXR1868

71. 3-hydroxyacyl-CoA dehydratase (3-hydroxydodecanoyl-CoA) (ECOAH5), EC 4.2.1.17
   (S)-3-Hydroxydodecanoyl-CoA <=> trans-Dodec-2-enoyl-CoA + Water  (cytosol)
   Genes: WP_002357164.1
   MetaNetX MNXR1869

72. 3-hydroxyacyl-CoA dehydratase (3-hydroxytetradecanoyl-CoA) (ECOAH6), EC 4.2.1.17
   (S)-3-Hydroxytetradecanoyl-CoA <=> Water + trans-Tetradec-2-enoyl-CoA  (cytosol)
   Genes: WP_002357164.1
   MetaNetX MNXR1870

73. 3-hydroxyacyl-CoA dehydratase (3-hydroxyhexadecanoyl-CoA) (ECOAH7), EC 4.2.1.17
   (S)-3-Hydroxyhexadecanoyl-CoA <=> Water + trans-Hexadec-2-enoyl-CoA  (cytosol)
   Genes: WP_002357164.1
   MetaNetX MNXR1871

74. 2-Methylprop-2-enoyl-CoA (2-Methylbut-2-enoyl-CoA) (ECOAH9), EC 4.2.1.17
   2-methylcrotonoyl-CoA(4-) + Water <=> (2S,3S)-3-hydroxy-2-methylbutanoyl-CoA(4-)  (cytosol)
   Genes: WP_002357164.1
   MetaNetX MNXR1873

75. Fatty-Acid- Coenzyme A Ligase (Tetradecanoate) (FACOAL140i), EC 6.2.1.3
   ATP + Coenzyme A + tetradecanoate (n-C14:0) => AMP + Diphosphate + Tetradecanoyl-CoA (n-C14:0CoA)  (cytosol)
   Genes: EFMMH594_RS07755

76. C160 Fatty Acid Activation (FACOAL160i), EC 6.2.1.3
   ATP + Coenzyme A + Hexadecanoate (n-C16:0) => AMP + Palmitoyl-CoA (n-C16:0CoA) + Diphosphate  (cytosol)
   Genes: EFMMH594_RS07755

77. Fatty-Acid- Coenzyme A Ligase (Hexadecenoate) (FACOAL161)
   ATP + Coenzyme A + Hexadecenoate (n-C16:1) <=> AMP + Hexadecenoyl-CoA (n-C16:1CoA) + Diphosphate  (cytosol)
   Genes: EFMMH594_RS07755
   MetaNetX MNXR99156

78. C180 Fatty Acid Activation (FACOAL180i), EC 6.2.1.3
   ATP + Coenzyme A + octadecanoate (n-C18:0) => AMP + Diphosphate + Stearoyl-CoA (n-C18:0CoA)  (cytosol)
   Genes: EFMMH594_RS07755

79. C181 Fatty Acid Activation (FACOAL181i), EC 6.2.1.3
   ATP + Coenzyme A + octadecenoate (n-C18:1) => AMP + Octadecenoyl-CoA (n-C18:1CoA) + Diphosphate  (cytosol)
   Genes: EFMMH594_RS07755

80. fatty-acid--CoA ligase (ANTEISO15) (FACOALAI15), EC 6.2.1.3
   ATP + Coenzyme A + Fatty acid (Anteiso-C15:0) <=> fa4coa,Anteiso-C15:0 CoA Anteisopentadecanoyl-CoA + AMP + Diphosphate  (cytosol)
   Genes: EFMMH594_RS07755
   MetaNetX MNXR27602

81. fatty-acid--CoA ligase (ANTEISO17) (FACOALAI17), EC 6.2.1.3
   ATP + Coenzyme A + Fatty acid (Anteiso-C17:0) <=> fa12coa,Anteiso-C17:0 CoA Anteisoheptadecanoyl-CoA + AMP + Diphosphate  (cytosol)
   Genes: EFMMH594_RS07755
   MetaNetX MNXR27605

82. fatty-acid--CoA ligase (ISO14) (FACOALI14), EC 6.2.1.3
   ATP + Coenzyme A + Fatty acid (Iso-C14:0) <=> AMP + fa1coa,Iso-C14:0 CoA Isotetradecanoyl-CoA + Diphosphate  (cytosol)
   Genes: EFMMH594_RS07755
   MetaNetX MNXR27601

83. fatty-acid--CoA ligase (ISO15) (FACOALI15), EC 6.2.1.3
   ATP + Coenzyme A + Fatty acid (Iso-C15:0) <=> AMP + fa3coa,Iso-C15:0 CoA Isopentadecanoyl-CoA + Diphosphate  (cytosol)
   Genes: EFMMH594_RS07755
   MetaNetX MNXR27603

84. fatty-acid--CoA ligase (ISO16) (FACOALI16), EC 6.2.1.3
   ATP + Coenzyme A + Fatty acid (iso-C16:0) <=> AMP + fa6coa,Iso-C16:0 CoA Isohexadecanoyl-CoA + Diphosphate  (cytosol)
   Genes: EFMMH594_RS07755
   MetaNetX MNXR27604

85. fatty-acid--CoA ligase (ISO17) (FACOALI17), EC 6.2.1.3
   ATP + Coenzyme A + Fatty acid (Iso-C17:0) <=> AMP + fa11coa, Iso-C17:0 CoA Isoheptadecanoyl-CoA + Diphosphate  (cytosol)
   Genes: EFMMH594_RS07755
   MetaNetX MNXR27606

86. beta-ketoacyl-ACP synthase (KAS14), EC 2.3.1.41
   Acetyl-ACP + proton + Malonyl-[acyl-carrier protein] => acyl carrier protein + Acetoacetyl-ACP + Carbon dioxide  (cytosol)
   Genes: (EFMMH594_RS08665 or EFMMH594_RS09170) and EFMMH594_RS09195
   MetaNetX MNXR83172

87. 3-oxoacyl-[acyl-carrier-protein] reductase (n-C4:0) (3OAR40), EC 1.1.1.100
   Acetoacetyl-ACP + proton + Nicotinamide adenine dinucleotide phosphate - reduced <=> (3R)-3-Hydroxyacyl-[acyl-carrier protein] + Nicotinamide adenine dinucleotide phosphate  (cytosol)
   Genes: EFMMH594_RS09175
   MetaNetX MNXR74285

88. 3-hydroxyacyl-[acyl-carrier-protein] dehydratase (n-C4:0) (3HAD40), EC 4.2.1.59
   (3R)-3-Hydroxyacyl-[acyl-carrier protein] => But-2-enoyl-[acyl-carrier protein] + Water  (cytosol)
   MetaNetX MNXR71008

89. enoyl-[acyl-carrier-protein] reductase (NADH) (n-C4:0) (EAR40x), EC 1.3.1.9
   But-2-enoyl-[acyl-carrier protein] + proton + Nicotinamide adenine dinucleotide - reduced => Butyryl-ACP (n-C4:0ACP) + Nicotinamide adenine dinucleotide  (cytosol)
   Genes: EFMMH594_RS08670

90. 3-oxoacyl-[acyl-carrier-protein] synthase (n-C6:0) (3OAS60), EC 2.3.1.41
   Butyryl-ACP (n-C4:0ACP) + proton + Malonyl-[acyl-carrier protein] => 3-Oxohexanoyl-[acyl-carrier protein] + acyl carrier protein + Carbon dioxide  (cytosol)
   Genes: (EFMMH594_RS08665 or EFMMH594_RS09170) and EFMMH594_RS09195
   MetaNetX MNXR81385

91. 3-oxoacyl-[acyl-carrier-protein] reductase (n-C6:0) (3OAR60), EC 1.1.1.100
   3-Oxohexanoyl-[acyl-carrier protein] + proton + Nicotinamide adenine dinucleotide phosphate - reduced <=> (R)-3-Hydroxyhexanoyl-[acyl-carrier protein] + Nicotinamide adenine dinucleotide phosphate  (cytosol)
   Genes: EFMMH594_RS09175
   MetaNetX MNXR68190

92. 3-hydroxyacyl-[acyl-carrier-protein] dehydratase (n-C6:0) (3HAD60), EC 4.2.1.59
   (R)-3-Hydroxyhexanoyl-[acyl-carrier protein] => Water + trans-Hex-2-enoyl-[acyl-carrier protein]  (cytosol)
   MetaNetX MNXR68177

93. enoyl-[acyl-carrier-protein] reductase (NADH) (n-C6:0) (EAR60x), EC 1.3.1.9
   proton + Nicotinamide adenine dinucleotide - reduced + trans-Hex-2-enoyl-[acyl-carrier protein] => Hexanoyl-ACP (n-C6:0ACP) + Nicotinamide adenine dinucleotide  (cytosol)
   Genes: EFMMH594_RS08670
   MetaNetX MNXR68780

94. 3-oxoacyl-[acyl-carrier-protein] synthase (n-C8:0) (3OAS80), EC 2.3.1.41
   proton + Hexanoyl-ACP (n-C6:0ACP) + Malonyl-[acyl-carrier protein] => 3-Oxooctanoyl-[acyl-carrier protein] + acyl carrier protein + Carbon dioxide  (cytosol)
   Genes: EFMMH594_RS09195 and (EFMMH594_RS08665 or EFMMH594_RS09170)
   MetaNetX MNXR81386

95. 3-oxoacyl-[acyl-carrier-protein] reductase (n-C8:0) (3OAR80), EC 1.1.1.100
   3-Oxooctanoyl-[acyl-carrier protein] + proton + Nicotinamide adenine dinucleotide phosphate - reduced <=> (R)-3-Hydroxyoctanoyl-[acyl-carrier protein] + Nicotinamide adenine dinucleotide phosphate  (cytosol)
   Genes: EFMMH594_RS09175
   MetaNetX MNXR68191

96. 3-hydroxyacyl-[acyl-carrier-protein] dehydratase (n-C8:0) (3HAD80), EC 4.2.1.59
   (R)-3-Hydroxyoctanoyl-[acyl-carrier protein] => Water + trans-Oct-2-enoyl-[acyl-carrier protein]  (cytosol)
   MetaNetX MNXR68178

97. enoyl-[acyl-carrier-protein] reductase (NADH) (n-C8:0) (EAR80x), EC 1.3.1.9
   proton + Nicotinamide adenine dinucleotide - reduced + trans-Oct-2-enoyl-[acyl-carrier protein] => Nicotinamide adenine dinucleotide + Octanoyl-ACP (n-C8:0ACP)  (cytosol)
   Genes: EFMMH594_RS08670
   MetaNetX MNXR68782

98. 3-oxoacyl-[acyl-carrier-protein] synthase (n-C10:0) (3OAS100), EC 2.3.1.41
   proton + Malonyl-[acyl-carrier protein] + Octanoyl-ACP (n-C8:0ACP) => 3-Oxodecanoyl-[acyl-carrier protein] + acyl carrier protein + Carbon dioxide  (cytosol)
   Genes: (EFMMH594_RS09170 or EFMMH594_RS08665) and EFMMH594_RS09195
   MetaNetX MNXR81380

99. 3-oxoacyl-[acyl-carrier-protein] reductase (n-C10:0) (3OAR100), EC 1.1.1.100
   3-Oxodecanoyl-[acyl-carrier protein] + proton + Nicotinamide adenine dinucleotide phosphate - reduced <=> (R)-3-Hydroxydecanoyl-[acyl-carrier protein] + Nicotinamide adenine dinucleotide phosphate  (cytosol)
   Genes: EFMMH594_RS09175
   MetaNetX MNXR68183

100. 3-hydroxyacyl-[acyl-carrier-protein] dehydratase (n-C10:0) (3HAD100), EC 4.2.1.59
   (R)-3-Hydroxydecanoyl-[acyl-carrier protein] => Water + trans-Dec-2-enoyl-[acyl-carrier protein]  (cytosol)
   MetaNetX MNXR68167

101. enoyl-[acyl-carrier-protein] reductase (NADH) (n-C10:0) (EAR100x), EC 1.3.1.9
   proton + Nicotinamide adenine dinucleotide - reduced + trans-Dec-2-enoyl-[acyl-carrier protein] => Decanoyl-ACP (n-C10:0ACP) + Nicotinamide adenine dinucleotide  (cytosol)
   Genes: EFMMH594_RS08670
   MetaNetX MNXR68768

102. 3-oxoacyl-[acyl-carrier-protein] synthase (n-C12:0) (3OAS120), EC 2.3.1.41
   Decanoyl-ACP (n-C10:0ACP) + proton + Malonyl-[acyl-carrier protein] => 3-Oxododecanoyl-[acyl-carrier protein] + acyl carrier protein + Carbon dioxide  (cytosol)
   Genes: (EFMMH594_RS09170 or EFMMH594_RS08665) and EFMMH594_RS09195
   MetaNetX MNXR81381

103. 3-oxoacyl-[acyl-carrier-protein] reductase (n-C12:0) (3OAR120), EC 1.1.1.100
   3-Oxododecanoyl-[acyl-carrier protein] + proton + Nicotinamide adenine dinucleotide phosphate - reduced <=> (R)-3-Hydroxydodecanoyl-[acyl-carrier protein] + Nicotinamide adenine dinucleotide phosphate  (cytosol)
   Genes: EFMMH594_RS09175
   MetaNetX MNXR68184

104. 3-hydroxyacyl-[acyl-carrier-protein] dehydratase (n-C12:0) (3HAD120), EC 4.2.1.59
   (R)-3-Hydroxydodecanoyl-[acyl-carrier protein] => Water + trans-Dodec-2-enoyl-[acyl-carrier protein]  (cytosol)
   MetaNetX MNXR68168

105. enoyl-[acyl-carrier-protein] reductase (NADH) (n-C12:0) (EAR120x), EC 1.3.1.9
   proton + Nicotinamide adenine dinucleotide - reduced + trans-Dodec-2-enoyl-[acyl-carrier protein] => Dodecanoyl-ACP (n-C12:0ACP) + Nicotinamide adenine dinucleotide  (cytosol)
   Genes: EFMMH594_RS08670
   MetaNetX MNXR68770

106. 3-oxoacyl-[acyl-carrier-protein] synthase (n-C14:0) (3OAS140), EC 2.3.1.41
   Dodecanoyl-ACP (n-C12:0ACP) + proton + Malonyl-[acyl-carrier protein] => 3-Oxotetradecanoyl-[acyl-carrier protein] + acyl carrier protein + Carbon dioxide  (cytosol)
   Genes: EFMMH594_RS09195 and (EFMMH594_RS08665 or EFMMH594_RS09170)
   MetaNetX MNXR81382

107. 3-oxoacyl-[acyl-carrier-protein] reductase (n-C14:0) (3OAR140), EC 1.1.1.100
   3-Oxotetradecanoyl-[acyl-carrier protein] + proton + Nicotinamide adenine dinucleotide phosphate - reduced <=> (R)-3-Hydroxytetradecanoyl-[acyl-carrier protein] + Nicotinamide adenine dinucleotide phosphate  (cytosol)
   Genes: EFMMH594_RS09175
   MetaNetX MNXR68185

108. 3-hydroxyacyl-[acyl-carrier-protein] dehydratase (n-C14:0) (3HAD140), EC 4.2.1.59
   (R)-3-Hydroxytetradecanoyl-[acyl-carrier protein] => Water + trans-Tetradec-2-enoyl-[acyl-carrier protein]  (cytosol)
   MetaNetX MNXR68170

109. enoyl-[acyl-carrier-protein] reductase (NADH) (n-C14:0) (EAR140x), EC 1.3.1.9
   proton + Nicotinamide adenine dinucleotide - reduced + trans-Tetradec-2-enoyl-[acyl-carrier protein] => Myristoyl-ACP (n-C14:0ACP) + Nicotinamide adenine dinucleotide  (cytosol)
   Genes: EFMMH594_RS08670
   MetaNetX MNXR68773

110. 3-oxoacyl-[acyl-carrier-protein] synthase (n-C16:0) (3OAS160), EC 2.3.1.41
   proton + Malonyl-[acyl-carrier protein] + Myristoyl-ACP (n-C14:0ACP) => 3-Oxohexadecanoyl-[acyl-carrier protein] + acyl carrier protein + Carbon dioxide  (cytosol)
   Genes: (EFMMH594_RS08665 or EFMMH594_RS09170) and EFMMH594_RS09195
   MetaNetX MNXR81383

111. 3-oxoacyl-[acyl-carrier-protein] reductase (n-C16:0) (3OAR160), EC 1.1.1.100
   3-Oxohexadecanoyl-[acyl-carrier protein] + proton + Nicotinamide adenine dinucleotide phosphate - reduced <=> R-3-hydroxypalmitoyl-[acyl-carrier protein] + Nicotinamide adenine dinucleotide phosphate  (cytosol)
   Genes: EFMMH594_RS09175
   MetaNetX MNXR68186

112. 3-hydroxyacyl-[acyl-carrier-protein] dehydratase (n-C16:0) (3HAD160), EC 4.2.1.59
   R-3-hydroxypalmitoyl-[acyl-carrier protein] => Water + trans-Hexadec-2-enoyl-[acyl-carrier protein]  (cytosol)
   MetaNetX MNXR68172

113. enoyl-[acyl-carrier-protein] reductase (NADH) (n-C16:0) (EAR160x), EC 1.3.1.9
   proton + Nicotinamide adenine dinucleotide - reduced + trans-Hexadec-2-enoyl-[acyl-carrier protein] => Nicotinamide adenine dinucleotide + Palmitoyl-ACP (n-C16:0ACP)  (cytosol)
   Genes: EFMMH594_RS08670
   MetaNetX MNXR74372

114. 3-oxoacyl-[acyl-carrier-protein] synthase (n-C18:0) (3OAS180), EC 2.3.1.41
   proton + Malonyl-[acyl-carrier protein] + Palmitoyl-ACP (n-C16:0ACP) => 3-Oxooctadecanoyl-[acyl-carrier protein] + acyl carrier protein + Carbon dioxide  (cytosol)
   Genes: EFMMH594_RS09195 and (EFMMH594_RS09170 or EFMMH594_RS08665)
   MetaNetX MNXR79893

115. 3-oxoacyl-[acyl-carrier-protein] reductase (n-C18:0) (3OAR180), EC 1.1.1.100
   3-Oxooctadecanoyl-[acyl-carrier protein] + proton + Nicotinamide adenine dinucleotide phosphate - reduced <=> (R)-3-Hydroxyoctadecanoyl-[acyl-carrier protein] + Nicotinamide adenine dinucleotide phosphate  (cytosol)
   Genes: EFMMH594_RS09175
   MetaNetX MNXR27735

116. 3-hydroxyacyl-[acyl-carrier-protein] dehydratase (n-C18:0) (3HAD180), EC 4.2.1.59
   (R)-3-Hydroxyoctadecanoyl-[acyl-carrier protein] => Water + trans-octadec-2-enoyl-[acyl-carrier protein]  (cytosol)
   MetaNetX MNXR27736

117. enoyl-[acyl-carrier-protein] reductase (NADH) (n-C18:0) (EAR180x), EC 1.3.1.9
   proton + Nicotinamide adenine dinucleotide - reduced + trans-octadec-2-enoyl-[acyl-carrier protein] => Nicotinamide adenine dinucleotide + Octadecanoyl-ACP (n-C18:0ACP)  (cytosol)
   Genes: EFMMH594_RS08670
   MetaNetX MNXR27738